iPC815 (pascalaldo/bigg_models_data): Murein Biosynthesis
Organism: an organism or community that the file does not name
10 reactions and 6 genes.
The model file names no subsystems; reactions are grouped by the subsystem or pathway that their identifiers have in BiGG, VMH, KEGG or MetaCyc, so a group may be only a fragment of its pathway.

1. murein D;D-carboxypeptidase (murein5p3p) (periplasm), EC 3.4.16.4
   H2O + two linked disacharide pentapeptide and tripeptide murein units (uncrosslinked; middle of chain) -> D-Alanine + two linked disacharide tetrapeptide and tripeptide murein units (uncrosslinked; middle of chain)  (periplasm)
   Genes: YPO3506 or YPO2601

2. murein polymerizing transglycosylase
   2 Undecaprenyl-diphospho-N-acetylmuramoyl-(N-acetylglucosamine)-L-ala-D-glu-meso-2;6-diaminopimeloyl-D-ala-D-ala [cytosol] -> 2 H+ [cytosol] + two linked disacharide pentapeptide murein units (uncrosslinked; middle of chain) [periplasm] + 2 Undecaprenyl diphosphate [cytosol]
   Genes: YPO3393 or YPO0145

3. murein crosslinking transpeptidase 1A:(A2pm->D-ala) (periplasm)
   two linked disacharide pentapeptide murein units (uncrosslinked; middle of chain) -> D-Alanine + two disacharide linked murein units; pentapeptide crosslinked tetrapeptide (A2pm->D-ala) (middle of chain)  (periplasm)
   Genes: YPO0549 or YPO2604 or YPO3393 or YPO0145

4. murein D;D-carboxypeptidase (murein5px4p) (periplasm), EC 3.4.16.4
   H2O + two disacharide linked murein units; pentapeptide crosslinked tetrapeptide (A2pm->D-ala) (middle of chain) -> D-Alanine + two disacharide linked murein units; tetrapeptide corsslinked tetrapeptide (A2pm->D-ala) (middle of chain)  (periplasm)
   Genes: YPO3506 or YPO2601

5. murein crosslinking transpeptidase 1B:(A2pm->A2pm) (periplasm)
   two linked disacharide pentapeptide murein units (uncrosslinked; middle of chain) -> D-Alanyl-D-alanine + two disacharide linked murein units; pentapeptide corsslinked tripeptide (A2pm->A2pm) (middle of chain)  (periplasm)
   Genes: YPO3393 or YPO0145

6. murein D;D-carboxypeptidase (murein5p5p) (periplasm), EC 3.4.16.4
   H2O + two linked disacharide pentapeptide murein units (uncrosslinked; middle of chain) -> D-Alanine + two linked disacharide pentapeptide and tetrapeptide murein units (uncrosslinked; middle of chain)  (periplasm)
   Genes: YPO3506 or YPO2601

7. murein D;D-carboxypeptidase (murein5p4p) (periplasm), EC 3.4.16.4
   H2O + two linked disacharide pentapeptide and tetrapeptide murein units (uncrosslinked; middle of chain) -> D-Alanine + two linked disacharide tetrapeptide murein units (uncrosslinked; middle of chain)  (periplasm)
   Genes: YPO3506 or YPO2601

8. murein polymerizing transglycosylase 2 (three linked units)
   two linked disacharide pentapeptide murein units (uncrosslinked; middle of chain) [periplasm] + Undecaprenyl-diphospho-N-acetylmuramoyl-(N-acetylglucosamine)-L-ala-D-glu-meso-2;6-diaminopimeloyl-D-ala-D-ala [cytosol] -> H+ [cytosol] + three linked disacharide pentapeptide murein units (uncrosslinked; middle of chain) [periplasm] + Undecaprenyl diphosphate [cytosol]
   Genes: YPO3393 or YPO0145

9. murein crosslinking transpeptidase 1A:(A2pm->D-ala) (periplasm)
   three linked disacharide pentapeptide murein units (uncrosslinked; middle of chain) -> 2 D-Alanine + three disacharide linked murein units (pentapeptide crosslinked tetrapeptide (A2pm->D-ala) tetrapeptide corsslinked tetrapeptide (A2pm->D-ala)) (middle of chain)  (periplasm)
   Genes: YPO0549 or YPO2604 or YPO0145 or YPO3393

10. murein D;D-carboxypeptidase (murein5px4px4p) (periplasm), EC 3.4.16.4
   H2O + three disacharide linked murein units (pentapeptide crosslinked tetrapeptide (A2pm->D-ala) tetrapeptide corsslinked tetrapeptide (A2pm->D-ala)) (middle of chain) -> D-Alanine + three disacharide linked murein units (tetrapeptide crosslinked tetrapeptide (A2pm->D-ala) & tetrapeptide corsslinked tetrapeptide (A2pm->D-ala)) (middle of chain)  (periplasm)
   Genes: YPO3506 or YPO2601